Path2Models BMID000000141684: Arachidonic acid metabolism
Organism: Agrobacterium vitis (strain S4 / ATCC BAA-846)
3 reactions and 9 genes.
The model assigns no subsystems; reactions are grouped by the KEGG pathway of their KEGG reaction, so a group may be only a fragment of its pathway. Arrows are two-way because the pipeline did not curate directions.

1. Glutathione: 15-HPETE oxidoreductase, EC 1.11.1.9
   15(S)-HPETE(1-) + 2 glutathione <=> glutathione disulfide(2-) + H2O + 15(S)-HETE(1-)  (intracellular)
   Genes: Avi_3198

2. Glutathione: 5-HPETE oxidoreductase, EC 1.11.1.9
   2 glutathione + 5(S)-HPTE <=> glutathione disulfide(2-) + H2O + 5-hydroxy-6E,8Z,11Z,14Z-icosatetraenoate  (intracellular)
   Genes: Avi_3198

3. (5-Glutamyl)-peptide:amino-acid 5-glutamyltransferase, EC 2.3.2.2
   H(+) + an L-amino acid + leukotriene C4 <=> 5-L-glutamyl amino acid + leukotriene D4  (intracellular)
   Genes: Avi_1173 or Avi_2100 or Avi_5360 or Avi_7242 or MetaCyc_GH2Y_4581_MONOMER or MetaCyc_GH2Y_3610_MONOMER or MetaCyc_GH2Y_898_MONOMER or MetaCyc_GH2Y_1574_MONOMER

Genes: Avi_3198, Avi_1173, Avi_2100, Avi_5360, Avi_7242, MetaCyc_GH2Y_4581_MONOMER, MetaCyc_GH2Y_3610_MONOMER, MetaCyc_GH2Y_898_MONOMER, MetaCyc_GH2Y_1574_MONOMER